Cardiolipin Biosynthesis CL(22:5(4Z,7Z,10Z,13Z,16Z)/22:6(4Z,7Z,10Z,13Z,16Z,19Z)/22:5(7Z,10Z,13Z,16Z,19Z)/18:1(11Z)) (SMP0072441, PW073457)

Organism: Mus musculus
Category: Metabolite Pathway / Metabolic
Propagated by homology from SMP0030023

Steps:
1. NADH + Dihydroxyacetone phosphate + Hydrogen Ion => NAD + Glycerol 3-phosphate; enzyme: Glycerol-3-phosphate dehydrogenase [NAD(+)], cytoplasmic (Gpd1)
2. Osbondoyl-CoA + Glycerol 3-phosphate => Coenzyme A + LPA(22:5(4Z,7Z,10Z,13Z,16Z)/0:0); enzyme: Glycerol-3-phosphate acyltransferase 1, mitochondrial (Gpam)
3. Docosahexaenoyl-CoA + LPA(22:5(4Z,7Z,10Z,13Z,16Z)/0:0) => Coenzyme A + PA(22:5(4Z,7Z,10Z,13Z,16Z)/22:6(4Z,7Z,10Z,13Z,16Z,19Z)); enzyme: 1-acyl-sn-glycerol-3-phosphate acyltransferase epsilon (Agpat5)
4. Transport: PA(22:5(4Z,7Z,10Z,13Z,16Z)/22:6(4Z,7Z,10Z,13Z,16Z,19Z)) [Mitochondrial Outer Membrane] => PA(22:5(4Z,7Z,10Z,13Z,16Z)/22:6(4Z,7Z,10Z,13Z,16Z,19Z)) [Mitochondrial Inner Membrane]
5. Cytidine triphosphate + PA(22:5(4Z,7Z,10Z,13Z,16Z)/22:6(4Z,7Z,10Z,13Z,16Z,19Z)) => Pyrophosphate + CDP-DG(22:5(4Z,7Z,10Z,13Z,16Z)/22:6(4Z,7Z,10Z,13Z,16Z,19Z)); enzyme: Phosphatidate cytidylyltransferase 2 (Cds2); EC 2.7.7.41
6. CDP-DG(22:5(4Z,7Z,10Z,13Z,16Z)/22:6(4Z,7Z,10Z,13Z,16Z,19Z)) + Glycerol 3-phosphate => Cytidine monophosphate + PGP(22:5(4Z,7Z,10Z,13Z,16Z)/22:6(4Z,7Z,10Z,13Z,16Z,19Z)); enzyme: CDP-diacylglycerol--glycerol-3-phosphate 3-phosphatidyltransferase, mitochondrial (Pgs1); EC 2.7.8.5
7. Water + PGP(22:5(4Z,7Z,10Z,13Z,16Z)/22:6(4Z,7Z,10Z,13Z,16Z,19Z)) => PG(22:5(4Z,7Z,10Z,13Z,16Z)/22:6(4Z,7Z,10Z,13Z,16Z,19Z)) + Phosphate; enzyme: Phosphatidylglycerophosphatase and protein-tyrosine phosphatase 1 (Ptpmt1)
8. CDP-DG(22:5(7Z,10Z,13Z,16Z,19Z)/18:1(11Z)) + PG(22:5(4Z,7Z,10Z,13Z,16Z)/22:6(4Z,7Z,10Z,13Z,16Z,19Z)) => Cytidine monophosphate + CL(22:5(4Z,7Z,10Z,13Z,16Z)/22:6(4Z,7Z,10Z,13Z,16Z,19Z)/22:5(7Z,10Z,13Z,16Z,19Z)/18:1(11Z)); enzyme: Cardiolipin synthase (CMP-forming) (Crls1)

Linked pathways:
Glycolysis via Dihydroxyacetone phosphate

Proteins:
Glycerol-3-phosphate acyltransferase 1, mitochondrial (Gpam, Q61586); Phosphatidylglycerophosphatase and protein-tyrosine phosphatase 1 (Ptpmt1, Q66GT5); CDP-diacylglycerol--glycerol-3-phosphate 3-phosphatidyltransferase, mitochondrial (Pgs1, Q8BHF7); Phosphatidate cytidylyltransferase 2 (Cds2, Q99L43); 1-acyl-sn-glycerol-3-phosphate acyltransferase epsilon (Agpat5, Q9D1E8); Cardiolipin synthase (CMP-forming) (Crls1, Q80ZM8); Glycerol-3-phosphate dehydrogenase [NAD(+)], cytoplasmic (Gpd1, P13707)

Metabolites:
CDP-DG(22:5(4Z,7Z,10Z,13Z,16Z)/22:6(4Z,7Z,10Z,13Z,16Z,19Z)); CDP-DG(22:5(7Z,10Z,13Z,16Z,19Z)/18:1(11Z)); CL(22:5(4Z,7Z,10Z,13Z,16Z)/22:6(4Z,7Z,10Z,13Z,16Z,19Z)/22:5(7Z,10Z,13Z,16Z,19Z)/18:1(11Z)); Coenzyme A; Cytidine monophosphate; Cytidine triphosphate; Dihydroxyacetone phosphate; Docosahexaenoyl-CoA; Glycerol 3-phosphate; Hydrogen Ion; LPA(22:5(4Z,7Z,10Z,13Z,16Z)/0:0); NAD; NADH; Osbondoyl-CoA; PA(22:5(4Z,7Z,10Z,13Z,16Z)/22:6(4Z,7Z,10Z,13Z,16Z,19Z)); PG(22:5(4Z,7Z,10Z,13Z,16Z)/22:6(4Z,7Z,10Z,13Z,16Z,19Z)); PGP(22:5(4Z,7Z,10Z,13Z,16Z)/22:6(4Z,7Z,10Z,13Z,16Z,19Z)); Phosphate; Pyrophosphate; Water

Description:
Cardiolipin (CL) is an important component of the inner mitochondrial membrane where it constitutes about 20% of the total lipid composition. It is essential for the optimal function of numerous enzymes that are involved in mitochondrial energy metabolism (Wikipedia). Cardiolipin biosynthesis occurs mainly in the mitochondria, but there also exists an alternative synthesis route for CDP-diacylglycerol that takes place in the endoplasmic reticulum. This second route may supplement this pathway. All membrane-localized enzymes are coloured dark green in the image. First, dihydroxyacetone phosphate (or glycerone phosphate) from glycolysis is used by the cytosolic enzyme glycerol-3-phosphate dehydrogenase [NAD(+)] to synthesize sn-glycerol 3-phosphate. Second, the mitochondrial outer membrane enzyme glycerol-3-phosphate acyltransferase esterifies an acyl-group to the sn-1 position of sn-glycerol 3-phosphate to form 1-acyl-sn-glycerol 3-phosphate (lysophosphatidic acid or LPA). Third, the enzyme 1-acyl-sn-glycerol-3-phosphate acyltransferase converts LPA into phosphatidic acid (PA or 1,2-diacyl-sn-glycerol 3-phosphate) by esterifying an acyl-group to the sn-2 position of the glycerol backbone. PA is then transferred to the inner mitochondrial membrane to continue cardiolipin synthesis. Fourth, magnesium-dependent phosphatidate cytidylyltransferase catalyzes the conversion of PA into CDP-diacylglycerol. Fifth, CDP-diacylglycerol--glycerol-3-phosphate 3-phosphatidyltransferase synthesizes phosphatidylglycerophosphate (PGP). Sixth, phosphatidylglycerophosphatase and protein-tyrosine phosphatase dephosphorylates PGP to form phosphatidylglycerol (PG). Last, cardiolipin synthase catalyzes the synthesis of cardiolipin by transferring a phosphatidyl group from a second CDP-diacylglycerol to PG. It requires a divalent metal cation cofactor.

References:
PMID 22409430